Probable phospholipid-transporting ATPase IH (gene ATP11A, UniProt P98196, HMDBP01132, locus 13q34); also called ATPase IS, ATPase class VI type 11A (part 2 of 22)

Organism: Homo sapiens

Associated metabolites
PC(20:1(11Z)/P-18:1(9Z)); PC(20:2(11Z,14Z)/14:0); PC(20:2(11Z,14Z)/14:1(9Z)); PC(20:2(11Z,14Z)/15:0); PC(20:2(11Z,14Z)/16:0); PC(20:2(11Z,14Z)/16:1(9Z)); PC(20:2(11Z,14Z)/18:0); PC(20:2(11Z,14Z)/18:1(11Z)); PC(20:2(11Z,14Z)/18:1(9Z)); PC(20:2(11Z,14Z)/18:2(9Z,12Z)); PC(20:2(11Z,14Z)/18:3(6Z,9Z,12Z)); PC(20:2(11Z,14Z)/18:3(9Z,12Z,15Z)); PC(20:2(11Z,14Z)/18:4(6Z,9Z,12Z,15Z)); PC(20:2(11Z,14Z)/20:0); PC(20:2(11Z,14Z)/20:1(11Z)); PC(20:2(11Z,14Z)/20:2(11Z,14Z)); PC(20:2(11Z,14Z)/20:3(5Z,8Z,11Z)); PC(20:2(11Z,14Z)/20:3(8Z,11Z,14Z)); PC(20:2(11Z,14Z)/20:4(5Z,8Z,11Z,14Z)); PC(20:2(11Z,14Z)/20:4(8Z,11Z,14Z,17Z)); PC(20:2(11Z,14Z)/20:5(5Z,8Z,11Z,14Z,17Z)); PC(20:2(11Z,14Z)/22:0); PC(20:2(11Z,14Z)/22:1(13Z)); PC(20:2(11Z,14Z)/22:2(13Z,16Z)); PC(20:2(11Z,14Z)/22:4(7Z,10Z,13Z,16Z)); PC(20:2(11Z,14Z)/22:5(4Z,7Z,10Z,13Z,16Z)); PC(20:2(11Z,14Z)/22:5(7Z,10Z,13Z,16Z,19Z)); PC(20:2(11Z,14Z)/22:6(4Z,7Z,10Z,13Z,16Z,19Z)); PC(20:2(11Z,14Z)/24:0); PC(20:2(11Z,14Z)/24:1(15Z)); PC(20:2(11Z,14Z)/P-16:0); PC(20:2(11Z,14Z)/P-18:0); PC(20:2(11Z,14Z)/P-18:1(11Z)); PC(20:2(11Z,14Z)/P-18:1(9Z)); PC(20:3(5Z,8Z,11Z)/14:0); PC(20:3(5Z,8Z,11Z)/14:1(9Z)); PC(20:3(5Z,8Z,11Z)/15:0); PC(20:3(5Z,8Z,11Z)/16:0); PC(20:3(5Z,8Z,11Z)/16:1(9Z)); PC(20:3(5Z,8Z,11Z)/18:0); PC(20:3(5Z,8Z,11Z)/18:1(11Z)); PC(20:3(5Z,8Z,11Z)/18:1(9Z)); PC(20:3(5Z,8Z,11Z)/18:2(9Z,12Z)); PC(20:3(5Z,8Z,11Z)/18:3(6Z,9Z,12Z)); PC(20:3(5Z,8Z,11Z)/18:3(9Z,12Z,15Z)); PC(20:3(5Z,8Z,11Z)/18:4(6Z,9Z,12Z,15Z)); PC(20:3(5Z,8Z,11Z)/20:0); PC(20:3(5Z,8Z,11Z)/20:1(11Z)); PC(20:3(5Z,8Z,11Z)/20:2(11Z,14Z)); PC(20:3(5Z,8Z,11Z)/20:3(5Z,8Z,11Z)); PC(20:3(5Z,8Z,11Z)/20:3(8Z,11Z,14Z)); PC(20:3(5Z,8Z,11Z)/20:4(5Z,8Z,11Z,14Z)); PC(20:3(5Z,8Z,11Z)/20:4(8Z,11Z,14Z,17Z)); PC(20:3(5Z,8Z,11Z)/20:5(5Z,8Z,11Z,14Z,17Z)); PC(20:3(5Z,8Z,11Z)/22:0); PC(20:3(5Z,8Z,11Z)/22:1(13Z)); PC(20:3(5Z,8Z,11Z)/22:2(13Z,16Z)); PC(20:3(5Z,8Z,11Z)/22:4(7Z,10Z,13Z,16Z)); PC(20:3(5Z,8Z,11Z)/22:5(4Z,7Z,10Z,13Z,16Z)); PC(20:3(5Z,8Z,11Z)/22:5(7Z,10Z,13Z,16Z,19Z)); PC(20:3(5Z,8Z,11Z)/22:6(4Z,7Z,10Z,13Z,16Z,19Z)); PC(20:3(5Z,8Z,11Z)/24:0); PC(20:3(5Z,8Z,11Z)/24:1(15Z)); PC(20:3(5Z,8Z,11Z)/P-16:0); PC(20:3(5Z,8Z,11Z)/P-18:0); PC(20:3(5Z,8Z,11Z)/P-18:1(11Z)); PC(20:3(5Z,8Z,11Z)/P-18:1(9Z)); PC(20:3(8Z,11Z,14Z)/14:0); PC(20:3(8Z,11Z,14Z)/14:1(9Z)); PC(20:3(8Z,11Z,14Z)/15:0); PC(20:3(8Z,11Z,14Z)/16:0); PC(20:3(8Z,11Z,14Z)/16:1(9Z)); PC(20:3(8Z,11Z,14Z)/18:0); PC(20:3(8Z,11Z,14Z)/18:1(11Z)); PC(20:3(8Z,11Z,14Z)/18:1(9Z)); PC(20:3(8Z,11Z,14Z)/18:2(9Z,12Z)); PC(20:3(8Z,11Z,14Z)/18:3(6Z,9Z,12Z)); PC(20:3(8Z,11Z,14Z)/18:3(9Z,12Z,15Z)); PC(20:3(8Z,11Z,14Z)/18:4(6Z,9Z,12Z,15Z)); PC(20:3(8Z,11Z,14Z)/20:0); PC(20:3(8Z,11Z,14Z)/20:2(11Z,14Z)); PC(20:3(8Z,11Z,14Z)/20:3(5Z,8Z,11Z)); PC(20:3(8Z,11Z,14Z)/20:3(8Z,11Z,14Z)); PC(20:3(8Z,11Z,14Z)/20:4(5Z,8Z,11Z,14Z)); PC(20:3(8Z,11Z,14Z)/20:4(8Z,11Z,14Z,17Z)); PC(20:3(8Z,11Z,14Z)/20:5(5Z,8Z,11Z,14Z,17Z)); PC(20:3(8Z,11Z,14Z)/22:0); PC(20:3(8Z,11Z,14Z)/22:1(13Z)); PC(20:3(8Z,11Z,14Z)/22:2(13Z,16Z)); PC(20:3(8Z,11Z,14Z)/22:4(7Z,10Z,13Z,16Z)); PC(20:3(8Z,11Z,14Z)/22:5(4Z,7Z,10Z,13Z,16Z)); PC(20:3(8Z,11Z,14Z)/22:5(7Z,10Z,13Z,16Z,19Z)); PC(20:3(8Z,11Z,14Z)/22:6(4Z,7Z,10Z,13Z,16Z,19Z)); PC(20:3(8Z,11Z,14Z)/24:0); PC(20:3(8Z,11Z,14Z)/24:1(15Z)); PC(20:3(8Z,11Z,14Z)/P-16:0); PC(20:3(8Z,11Z,14Z)/P-18:0); PC(20:3(8Z,11Z,14Z)/P-18:1(11Z)); PC(20:3(8Z,11Z,14Z)/P-18:1(9Z)); PC(20:4(5Z,8Z,11Z,14Z)/14:0); PC(20:4(5Z,8Z,11Z,14Z)/14:1(9Z)); PC(20:4(5Z,8Z,11Z,14Z)/15:0); PC(20:4(5Z,8Z,11Z,14Z)/16:0); PC(20:4(5Z,8Z,11Z,14Z)/16:1(9Z)); PC(20:4(5Z,8Z,11Z,14Z)/18:0); PC(20:4(5Z,8Z,11Z,14Z)/18:1(11Z)); PC(20:4(5Z,8Z,11Z,14Z)/18:1(9Z)); PC(20:4(5Z,8Z,11Z,14Z)/18:2(9Z,12Z)); PC(20:4(5Z,8Z,11Z,14Z)/18:3(6Z,9Z,12Z)); PC(20:4(5Z,8Z,11Z,14Z)/18:3(9Z,12Z,15Z)); PC(20:4(5Z,8Z,11Z,14Z)/18:4(6Z,9Z,12Z,15Z)); PC(20:4(5Z,8Z,11Z,14Z)/20:0); PC(20:4(5Z,8Z,11Z,14Z)/20:1(11Z)); PC(20:4(5Z,8Z,11Z,14Z)/20:2(11Z,14Z)); PC(20:4(5Z,8Z,11Z,14Z)/20:3(5Z,8Z,11Z)); PC(20:4(5Z,8Z,11Z,14Z)/20:3(8Z,11Z,14Z)); PC(20:4(5Z,8Z,11Z,14Z)/20:4(5Z,8Z,11Z,14Z)); PC(20:4(5Z,8Z,11Z,14Z)/20:4(8Z,11Z,14Z,17Z)); PC(20:4(5Z,8Z,11Z,14Z)/20:5(5Z,8Z,11Z,14Z,17Z)); PC(20:4(5Z,8Z,11Z,14Z)/22:0); PC(20:4(5Z,8Z,11Z,14Z)/22:1(13Z)); PC(20:4(5Z,8Z,11Z,14Z)/22:2(13Z,16Z)); PC(20:4(5Z,8Z,11Z,14Z)/22:4(7Z,10Z,13Z,16Z)); PC(20:4(5Z,8Z,11Z,14Z)/22:5(4Z,7Z,10Z,13Z,16Z)); PC(20:4(5Z,8Z,11Z,14Z)/22:5(7Z,10Z,13Z,16Z,19Z)); PC(20:4(5Z,8Z,11Z,14Z)/22:6(4Z,7Z,10Z,13Z,16Z,19Z)); PC(20:4(5Z,8Z,11Z,14Z)/24:0); PC(20:4(5Z,8Z,11Z,14Z)/24:1(15Z)); PC(20:4(5Z,8Z,11Z,14Z)/P-16:0); PC(20:4(5Z,8Z,11Z,14Z)/P-18:0); PC(20:4(5Z,8Z,11Z,14Z)/P-18:1(11Z)); PC(20:4(5Z,8Z,11Z,14Z)/P-18:1(9Z)); PC(20:4(8Z,11Z,14Z,17Z)/14:0); PC(20:4(8Z,11Z,14Z,17Z)/14:1(9Z)); PC(20:4(8Z,11Z,14Z,17Z)/15:0); PC(20:4(8Z,11Z,14Z,17Z)/16:0); PC(20:4(8Z,11Z,14Z,17Z)/16:1(9Z)); PC(20:4(8Z,11Z,14Z,17Z)/18:0); PC(20:4(8Z,11Z,14Z,17Z)/18:1(11Z)); PC(20:4(8Z,11Z,14Z,17Z)/18:1(9Z)); PC(20:4(8Z,11Z,14Z,17Z)/18:2(9Z,12Z)); PC(20:4(8Z,11Z,14Z,17Z)/18:3(6Z,9Z,12Z)); PC(20:4(8Z,11Z,14Z,17Z)/18:3(9Z,12Z,15Z)); PC(20:4(8Z,11Z,14Z,17Z)/18:4(6Z,9Z,12Z,15Z)); PC(20:4(8Z,11Z,14Z,17Z)/20:0); PC(20:4(8Z,11Z,14Z,17Z)/20:1(11Z)); PC(20:4(8Z,11Z,14Z,17Z)/20:2(11Z,14Z)); PC(20:4(8Z,11Z,14Z,17Z)/20:3(5Z,8Z,11Z)); PC(20:4(8Z,11Z,14Z,17Z)/20:3(8Z,11Z,14Z)); PC(20:4(8Z,11Z,14Z,17Z)/20:4(5Z,8Z,11Z,14Z)); PC(20:4(8Z,11Z,14Z,17Z)/20:4(8Z,11Z,14Z,17Z)); PC(20:4(8Z,11Z,14Z,17Z)/20:5(5Z,8Z,11Z,14Z,17Z)); PC(20:4(8Z,11Z,14Z,17Z)/22:0); PC(20:4(8Z,11Z,14Z,17Z)/22:1(13Z)); PC(20:4(8Z,11Z,14Z,17Z)/22:2(13Z,16Z)); PC(20:4(8Z,11Z,14Z,17Z)/22:4(7Z,10Z,13Z,16Z)); PC(20:4(8Z,11Z,14Z,17Z)/22:5(4Z,7Z,10Z,13Z,16Z)); PC(20:4(8Z,11Z,14Z,17Z)/22:5(7Z,10Z,13Z,16Z,19Z)); PC(20:4(8Z,11Z,14Z,17Z)/22:6(4Z,7Z,10Z,13Z,16Z,19Z)); PC(20:4(8Z,11Z,14Z,17Z)/24:0); PC(20:4(8Z,11Z,14Z,17Z)/24:1(15Z)); PC(20:4(8Z,11Z,14Z,17Z)/P-16:0); PC(20:4(8Z,11Z,14Z,17Z)/P-18:0); PC(20:4(8Z,11Z,14Z,17Z)/P-18:1(11Z)); PC(20:4(8Z,11Z,14Z,17Z)/P-18:1(9Z)); PC(20:5(5Z,8Z,11Z,14Z,17Z)/14:0); PC(20:5(5Z,8Z,11Z,14Z,17Z)/14:1(9Z)); PC(20:5(5Z,8Z,11Z,14Z,17Z)/15:0); PC(20:5(5Z,8Z,11Z,14Z,17Z)/16:0); PC(20:5(5Z,8Z,11Z,14Z,17Z)/16:1(9Z)); PC(20:5(5Z,8Z,11Z,14Z,17Z)/18:0); PC(20:5(5Z,8Z,11Z,14Z,17Z)/18:1(11Z)); PC(20:5(5Z,8Z,11Z,14Z,17Z)/18:1(9Z)); PC(20:5(5Z,8Z,11Z,14Z,17Z)/18:2(9Z,12Z)); PC(20:5(5Z,8Z,11Z,14Z,17Z)/18:3(6Z,9Z,12Z)); PC(20:5(5Z,8Z,11Z,14Z,17Z)/18:3(9Z,12Z,15Z)); PC(20:5(5Z,8Z,11Z,14Z,17Z)/18:4(6Z,9Z,12Z,15Z)); PC(20:5(5Z,8Z,11Z,14Z,17Z)/20:0); PC(20:5(5Z,8Z,11Z,14Z,17Z)/20:1(11Z)); PC(20:5(5Z,8Z,11Z,14Z,17Z)/20:2(11Z,14Z)); PC(20:5(5Z,8Z,11Z,14Z,17Z)/20:3(5Z,8Z,11Z)); PC(20:5(5Z,8Z,11Z,14Z,17Z)/20:3(8Z,11Z,14Z)); PC(20:5(5Z,8Z,11Z,14Z,17Z)/20:4(5Z,8Z,11Z,14Z)); PC(20:5(5Z,8Z,11Z,14Z,17Z)/20:4(8Z,11Z,14Z,17Z)); PC(20:5(5Z,8Z,11Z,14Z,17Z)/20:5(5Z,8Z,11Z,14Z,17Z)); PC(20:5(5Z,8Z,11Z,14Z,17Z)/22:0); PC(20:5(5Z,8Z,11Z,14Z,17Z)/22:1(13Z)); PC(20:5(5Z,8Z,11Z,14Z,17Z)/22:2(13Z,16Z)); PC(20:5(5Z,8Z,11Z,14Z,17Z)/22:4(7Z,10Z,13Z,16Z)); PC(20:5(5Z,8Z,11Z,14Z,17Z)/22:5(4Z,7Z,10Z,13Z,16Z)); PC(20:5(5Z,8Z,11Z,14Z,17Z)/22:5(7Z,10Z,13Z,16Z,19Z)); PC(20:5(5Z,8Z,11Z,14Z,17Z)/22:6(4Z,7Z,10Z,13Z,16Z,19Z)); PC(20:5(5Z,8Z,11Z,14Z,17Z)/24:0); PC(20:5(5Z,8Z,11Z,14Z,17Z)/24:1(15Z)); PC(20:5(5Z,8Z,11Z,14Z,17Z)/P-16:0); PC(20:5(5Z,8Z,11Z,14Z,17Z)/P-18:0); PC(20:5(5Z,8Z,11Z,14Z,17Z)/P-18:1(11Z)); PC(20:5(5Z,8Z,11Z,14Z,17Z)/P-18:1(9Z)); PC(22:0/14:0); PC(22:0/14:1(9Z)); PC(22:0/15:0); PC(22:0/16:0); PC(22:0/16:1(9Z)); PC(22:0/18:0); PC(22:0/18:1(11Z)); PC(22:0/18:1(9Z)); PC(22:0/18:2(9Z,12Z)); PC(22:0/18:3(6Z,9Z,12Z)); PC(22:0/18:3(9Z,12Z,15Z)); PC(22:0/18:4(6Z,9Z,12Z,15Z)); PC(22:0/20:0); PC(22:0/20:1(11Z)); PC(22:0/20:2(11Z,14Z)); PC(22:0/20:3(5Z,8Z,11Z)); PC(22:0/20:3(8Z,11Z,14Z)); PC(22:0/20:4(5Z,8Z,11Z,14Z)); PC(22:0/20:4(8Z,11Z,14Z,17Z)); PC(22:0/20:5(5Z,8Z,11Z,14Z,17Z)); PC(22:0/22:0); PC(22:0/22:1(13Z)); PC(22:0/22:2(13Z,16Z)); PC(22:0/22:4(7Z,10Z,13Z,16Z)); PC(22:0/22:5(4Z,7Z,10Z,13Z,16Z)); PC(22:0/22:5(7Z,10Z,13Z,16Z,19Z)); PC(22:0/22:6(4Z,7Z,10Z,13Z,16Z,19Z)); PC(22:0/24:0); PC(22:0/24:1(15Z)); PC(22:0/P-16:0); PC(22:0/P-18:0); PC(22:0/P-18:1(11Z)); PC(22:0/P-18:1(9Z)); PC(22:1(13Z)/14:0); PC(22:1(13Z)/14:1(9Z)); PC(22:1(13Z)/15:0); PC(22:1(13Z)/16:0); PC(22:1(13Z)/16:1(9Z)); PC(22:1(13Z)/18:0); PC(22:1(13Z)/18:1(9Z)); PC(22:1(13Z)/18:2(9Z,12Z)); PC(22:1(13Z)/18:3(6Z,9Z,12Z)); PC(22:1(13Z)/18:3(9Z,12Z,15Z)); PC(22:1(13Z)/18:4(6Z,9Z,12Z,15Z)); PC(22:1(13Z)/20:0); PC(22:1(13Z)/20:1(11Z)); PC(22:1(13Z)/20:2(11Z,14Z)); PC(22:1(13Z)/20:3(5Z,8Z,11Z)); PC(22:1(13Z)/20:3(8Z,11Z,14Z)); PC(22:1(13Z)/20:4(5Z,8Z,11Z,14Z)); PC(22:1(13Z)/20:4(8Z,11Z,14Z,17Z)); PC(22:1(13Z)/20:5(5Z,8Z,11Z,14Z,17Z)); PC(22:1(13Z)/22:0); PC(22:1(13Z)/22:1(13Z)); PC(22:1(13Z)/22:2(13Z,16Z)); PC(22:1(13Z)/22:4(7Z,10Z,13Z,16Z)); PC(22:1(13Z)/22:5(4Z,7Z,10Z,13Z,16Z)); PC(22:1(13Z)/22:5(7Z,10Z,13Z,16Z,19Z)); PC(22:1(13Z)/22:6(4Z,7Z,10Z,13Z,16Z,19Z)); PC(22:1(13Z)/24:0); PC(22:1(13Z)/24:1(15Z)); PC(22:1(13Z)/P-16:0); PC(22:1(13Z)/P-18:0); PC(22:1(13Z)/P-18:1(11Z)); PC(22:1(13Z)/P-18:1(9Z)); PC(22:2(13Z,16Z)/14:0); PC(22:2(13Z,16Z)/14:1(9Z)); PC(22:2(13Z,16Z)/15:0); PC(22:2(13Z,16Z)/16:0); PC(22:2(13Z,16Z)/16:1(9Z)); PC(22:2(13Z,16Z)/18:0); PC(22:2(13Z,16Z)/18:1(11Z)); PC(22:2(13Z,16Z)/18:1(9Z)); PC(22:2(13Z,16Z)/18:2(9Z,12Z)); PC(22:2(13Z,16Z)/18:3(6Z,9Z,12Z)); PC(22:2(13Z,16Z)/18:3(9Z,12Z,15Z)); PC(22:2(13Z,16Z)/18:4(6Z,9Z,12Z,15Z)); PC(22:2(13Z,16Z)/20:0); PC(22:2(13Z,16Z)/20:1(11Z)); PC(22:2(13Z,16Z)/20:2(11Z,14Z)); PC(22:2(13Z,16Z)/20:3(5Z,8Z,11Z)); PC(22:2(13Z,16Z)/20:3(8Z,11Z,14Z)); PC(22:2(13Z,16Z)/20:4(5Z,8Z,11Z,14Z)); PC(22:2(13Z,16Z)/20:4(8Z,11Z,14Z,17Z)); PC(22:2(13Z,16Z)/20:5(5Z,8Z,11Z,14Z,17Z)); PC(22:2(13Z,16Z)/22:0); PC(22:2(13Z,16Z)/22:1(13Z)); PC(22:2(13Z,16Z)/22:2(13Z,16Z)); PC(22:2(13Z,16Z)/22:4(7Z,10Z,13Z,16Z)); PC(22:2(13Z,16Z)/22:5(4Z,7Z,10Z,13Z,16Z)); PC(22:2(13Z,16Z)/22:5(7Z,10Z,13Z,16Z,19Z)); PC(22:2(13Z,16Z)/22:6(4Z,7Z,10Z,13Z,16Z,19Z)); PC(22:2(13Z,16Z)/24:0); PC(22:2(13Z,16Z)/24:1(15Z)); PC(22:2(13Z,16Z)/P-16:0); PC(22:2(13Z,16Z)/P-18:0); PC(22:2(13Z,16Z)/P-18:1(11Z)); PC(22:2(13Z,16Z)/P-18:1(9Z)); PC(22:4(7Z,10Z,13Z,16Z)/14:0); PC(22:4(7Z,10Z,13Z,16Z)/14:1(9Z)); PC(22:4(7Z,10Z,13Z,16Z)/15:0); PC(22:4(7Z,10Z,13Z,16Z)/16:0); PC(22:4(7Z,10Z,13Z,16Z)/16:1(9Z)); PC(22:4(7Z,10Z,13Z,16Z)/18:0); PC(22:4(7Z,10Z,13Z,16Z)/18:1(11Z)); PC(22:4(7Z,10Z,13Z,16Z)/18:1(9Z)); PC(22:4(7Z,10Z,13Z,16Z)/18:2(9Z,12Z)); PC(22:4(7Z,10Z,13Z,16Z)/18:3(6Z,9Z,12Z)); PC(22:4(7Z,10Z,13Z,16Z)/18:3(9Z,12Z,15Z)); PC(22:4(7Z,10Z,13Z,16Z)/18:4(6Z,9Z,12Z,15Z)); PC(22:4(7Z,10Z,13Z,16Z)/20:0); PC(22:4(7Z,10Z,13Z,16Z)/20:1(11Z)); PC(22:4(7Z,10Z,13Z,16Z)/20:2(11Z,14Z)); PC(22:4(7Z,10Z,13Z,16Z)/20:3(5Z,8Z,11Z)); PC(22:4(7Z,10Z,13Z,16Z)/20:3(8Z,11Z,14Z)); PC(22:4(7Z,10Z,13Z,16Z)/20:4(5Z,8Z,11Z,14Z)); PC(22:4(7Z,10Z,13Z,16Z)/20:4(8Z,11Z,14Z,17Z)); PC(22:4(7Z,10Z,13Z,16Z)/20:5(5Z,8Z,11Z,14Z,17Z)); PC(22:4(7Z,10Z,13Z,16Z)/22:0); PC(22:4(7Z,10Z,13Z,16Z)/22:1(13Z)); PC(22:4(7Z,10Z,13Z,16Z)/22:2(13Z,16Z)); PC(22:4(7Z,10Z,13Z,16Z)/22:4(7Z,10Z,13Z,16Z)); PC(22:4(7Z,10Z,13Z,16Z)/22:5(4Z,7Z,10Z,13Z,16Z)); PC(22:4(7Z,10Z,13Z,16Z)/22:5(7Z,10Z,13Z,16Z,19Z)); PC(22:4(7Z,10Z,13Z,16Z)/22:6(4Z,7Z,10Z,13Z,16Z,19Z)); PC(22:4(7Z,10Z,13Z,16Z)/24:0); PC(22:4(7Z,10Z,13Z,16Z)/24:1(15Z)); PC(22:4(7Z,10Z,13Z,16Z)/P-16:0); PC(22:4(7Z,10Z,13Z,16Z)/P-18:0); PC(22:4(7Z,10Z,13Z,16Z)/P-18:1(11Z)); PC(22:4(7Z,10Z,13Z,16Z)/P-18:1(9Z)); PC(22:5(4Z,7Z,10Z,13Z,16Z)/14:0); PC(22:5(4Z,7Z,10Z,13Z,16Z)/14:1(9Z)); PC(22:5(4Z,7Z,10Z,13Z,16Z)/15:0); PC(22:5(4Z,7Z,10Z,13Z,16Z)/16:0); PC(22:5(4Z,7Z,10Z,13Z,16Z)/16:1(9Z)); PC(22:5(4Z,7Z,10Z,13Z,16Z)/18:0); PC(22:5(4Z,7Z,10Z,13Z,16Z)/18:1(11Z)); PC(22:5(4Z,7Z,10Z,13Z,16Z)/18:1(9Z)); PC(22:5(4Z,7Z,10Z,13Z,16Z)/18:2(9Z,12Z)); PC(22:5(4Z,7Z,10Z,13Z,16Z)/18:3(6Z,9Z,12Z)); PC(22:5(4Z,7Z,10Z,13Z,16Z)/18:3(9Z,12Z,15Z)); PC(22:5(4Z,7Z,10Z,13Z,16Z)/18:4(6Z,9Z,12Z,15Z)); PC(22:5(4Z,7Z,10Z,13Z,16Z)/20:0); PC(22:5(4Z,7Z,10Z,13Z,16Z)/20:1(11Z)); PC(22:5(4Z,7Z,10Z,13Z,16Z)/20:2(11Z,14Z)); PC(22:5(4Z,7Z,10Z,13Z,16Z)/20:3(5Z,8Z,11Z)); PC(22:5(4Z,7Z,10Z,13Z,16Z)/20:3(8Z,11Z,14Z)); PC(22:5(4Z,7Z,10Z,13Z,16Z)/20:4(5Z,8Z,11Z,14Z)); PC(22:5(4Z,7Z,10Z,13Z,16Z)/20:4(8Z,11Z,14Z,17Z)); PC(22:5(4Z,7Z,10Z,13Z,16Z)/20:5(5Z,8Z,11Z,14Z,17Z)); PC(22:5(4Z,7Z,10Z,13Z,16Z)/22:0); PC(22:5(4Z,7Z,10Z,13Z,16Z)/22:1(13Z)); PC(22:5(4Z,7Z,10Z,13Z,16Z)/22:2(13Z,16Z)); PC(22:5(4Z,7Z,10Z,13Z,16Z)/22:4(7Z,10Z,13Z,16Z)); PC(22:5(4Z,7Z,10Z,13Z,16Z)/22:5(4Z,7Z,10Z,13Z,16Z)); PC(22:5(4Z,7Z,10Z,13Z,16Z)/22:5(7Z,10Z,13Z,16Z,19Z)); PC(22:5(4Z,7Z,10Z,13Z,16Z)/22:6(4Z,7Z,10Z,13Z,16Z,19Z)); PC(22:5(4Z,7Z,10Z,13Z,16Z)/24:0); PC(22:5(4Z,7Z,10Z,13Z,16Z)/24:1(15Z)); PC(22:5(4Z,7Z,10Z,13Z,16Z)/P-16:0); PC(22:5(4Z,7Z,10Z,13Z,16Z)/P-18:0); PC(22:5(4Z,7Z,10Z,13Z,16Z)/P-18:1(11Z)); PC(22:5(4Z,7Z,10Z,13Z,16Z)/P-18:1(9Z)); PC(22:5(7Z,10Z,13Z,16Z,19Z)/14:0); PC(22:5(7Z,10Z,13Z,16Z,19Z)/14:1(9Z)); PC(22:5(7Z,10Z,13Z,16Z,19Z)/15:0); PC(22:5(7Z,10Z,13Z,16Z,19Z)/16:0); PC(22:5(7Z,10Z,13Z,16Z,19Z)/16:1(9Z)); PC(22:5(7Z,10Z,13Z,16Z,19Z)/18:0); PC(22:5(7Z,10Z,13Z,16Z,19Z)/18:1(11Z)); PC(22:5(7Z,10Z,13Z,16Z,19Z)/18:1(9Z)); PC(22:5(7Z,10Z,13Z,16Z,19Z)/18:2(9Z,12Z)); PC(22:5(7Z,10Z,13Z,16Z,19Z)/18:3(6Z,9Z,12Z)); PC(22:5(7Z,10Z,13Z,16Z,19Z)/18:3(9Z,12Z,15Z)); PC(22:5(7Z,10Z,13Z,16Z,19Z)/18:4(6Z,9Z,12Z,15Z)); PC(22:5(7Z,10Z,13Z,16Z,19Z)/20:0); PC(22:5(7Z,10Z,13Z,16Z,19Z)/20:1(11Z)); PC(22:5(7Z,10Z,13Z,16Z,19Z)/20:2(11Z,14Z)); PC(22:5(7Z,10Z,13Z,16Z,19Z)/20:3(5Z,8Z,11Z)); PC(22:5(7Z,10Z,13Z,16Z,19Z)/20:3(8Z,11Z,14Z)); PC(22:5(7Z,10Z,13Z,16Z,19Z)/20:4(5Z,8Z,11Z,14Z)); PC(22:5(7Z,10Z,13Z,16Z,19Z)/20:4(8Z,11Z,14Z,17Z)); PC(22:5(7Z,10Z,13Z,16Z,19Z)/20:5(5Z,8Z,11Z,14Z,17Z)); PC(22:5(7Z,10Z,13Z,16Z,19Z)/22:0); PC(22:5(7Z,10Z,13Z,16Z,19Z)/22:1(13Z)); PC(22:5(7Z,10Z,13Z,16Z,19Z)/22:2(13Z,16Z)); PC(22:5(7Z,10Z,13Z,16Z,19Z)/22:4(7Z,10Z,13Z,16Z)); PC(22:5(7Z,10Z,13Z,16Z,19Z)/22:5(4Z,7Z,10Z,13Z,16Z)); PC(22:5(7Z,10Z,13Z,16Z,19Z)/22:5(7Z,10Z,13Z,16Z,19Z)); PC(22:5(7Z,10Z,13Z,16Z,19Z)/22:6(4Z,7Z,10Z,13Z,16Z,19Z)); PC(22:5(7Z,10Z,13Z,16Z,19Z)/24:0); PC(22:5(7Z,10Z,13Z,16Z,19Z)/24:1(15Z)); PC(22:5(7Z,10Z,13Z,16Z,19Z)/P-16:0); PC(22:5(7Z,10Z,13Z,16Z,19Z)/P-18:0); PC(22:5(7Z,10Z,13Z,16Z,19Z)/P-18:1(11Z)); PC(22:5(7Z,10Z,13Z,16Z,19Z)/P-18:1(9Z)); PC(22:6(4Z,7Z,10Z,13Z,16Z,19Z)/14:0); PC(22:6(4Z,7Z,10Z,13Z,16Z,19Z)/14:1(9Z)); PC(22:6(4Z,7Z,10Z,13Z,16Z,19Z)/15:0); PC(22:6(4Z,7Z,10Z,13Z,16Z,19Z)/16:0); PC(22:6(4Z,7Z,10Z,13Z,16Z,19Z)/16:1(9Z)); PC(22:6(4Z,7Z,10Z,13Z,16Z,19Z)/18:0); PC(22:6(4Z,7Z,10Z,13Z,16Z,19Z)/18:1(11Z)); PC(22:6(4Z,7Z,10Z,13Z,16Z,19Z)/18:1(9Z)); PC(22:6(4Z,7Z,10Z,13Z,16Z,19Z)/18:2(9Z,12Z)); PC(22:6(4Z,7Z,10Z,13Z,16Z,19Z)/18:3(6Z,9Z,12Z)); PC(22:6(4Z,7Z,10Z,13Z,16Z,19Z)/18:3(9Z,12Z,15Z)); PC(22:6(4Z,7Z,10Z,13Z,16Z,19Z)/18:4(6Z,9Z,12Z,15Z)); PC(22:6(4Z,7Z,10Z,13Z,16Z,19Z)/20:0); PC(22:6(4Z,7Z,10Z,13Z,16Z,19Z)/20:1(11Z)); PC(22:6(4Z,7Z,10Z,13Z,16Z,19Z)/20:2(11Z,14Z)); PC(22:6(4Z,7Z,10Z,13Z,16Z,19Z)/20:3(5Z,8Z,11Z)); PC(22:6(4Z,7Z,10Z,13Z,16Z,19Z)/20:3(8Z,11Z,14Z)); PC(22:6(4Z,7Z,10Z,13Z,16Z,19Z)/20:4(5Z,8Z,11Z,14Z)); PC(22:6(4Z,7Z,10Z,13Z,16Z,19Z)/20:4(8Z,11Z,14Z,17Z)); PC(22:6(4Z,7Z,10Z,13Z,16Z,19Z)/20:5(5Z,8Z,11Z,14Z,17Z)); PC(22:6(4Z,7Z,10Z,13Z,16Z,19Z)/22:0); PC(22:6(4Z,7Z,10Z,13Z,16Z,19Z)/22:1(13Z)); PC(22:6(4Z,7Z,10Z,13Z,16Z,19Z)/22:2(13Z,16Z)); PC(22:6(4Z,7Z,10Z,13Z,16Z,19Z)/22:4(7Z,10Z,13Z,16Z)); PC(22:6(4Z,7Z,10Z,13Z,16Z,19Z)/22:5(4Z,7Z,10Z,13Z,16Z)); PC(22:6(4Z,7Z,10Z,13Z,16Z,19Z)/22:5(7Z,10Z,13Z,16Z,19Z)); PC(22:6(4Z,7Z,10Z,13Z,16Z,19Z)/22:6(4Z,7Z,10Z,13Z,16Z,19Z)); PC(22:6(4Z,7Z,10Z,13Z,16Z,19Z)/24:0); PC(22:6(4Z,7Z,10Z,13Z,16Z,19Z)/24:1(15Z)); PC(22:6(4Z,7Z,10Z,13Z,16Z,19Z)/P-16:0); PC(22:6(4Z,7Z,10Z,13Z,16Z,19Z)/P-18:0); PC(22:6(4Z,7Z,10Z,13Z,16Z,19Z)/P-18:1(11Z)); PC(22:6(4Z,7Z,10Z,13Z,16Z,19Z)/P-18:1(9Z)); PC(24:0/14:0); PC(24:0/14:1(9Z)); PC(24:0/15:0); PC(24:0/16:0); PC(24:0/16:1(9Z)); PC(24:0/18:0); PC(24:0/18:1(11Z)); PC(24:0/18:1(9Z)); PC(24:0/18:2(9Z,12Z)); PC(24:0/18:3(6Z,9Z,12Z)); PC(24:0/18:3(9Z,12Z,15Z)); PC(24:0/18:4(6Z,9Z,12Z,15Z)); PC(24:0/20:0); PC(24:0/20:1(11Z)); PC(24:0/20:2(11Z,14Z)); PC(24:0/20:3(5Z,8Z,11Z)); PC(24:0/20:3(8Z,11Z,14Z)); PC(24:0/20:4(5Z,8Z,11Z,14Z)); PC(24:0/20:4(8Z,11Z,14Z,17Z)); PC(24:0/20:5(5Z,8Z,11Z,14Z,17Z)); PC(24:0/22:0); PC(24:0/22:1(13Z)); PC(24:0/22:2(13Z,16Z)); PC(24:0/22:4(7Z,10Z,13Z,16Z)); PC(24:0/22:5(4Z,7Z,10Z,13Z,16Z)); PC(24:0/22:5(7Z,10Z,13Z,16Z,19Z)); PC(24:0/22:6(4Z,7Z,10Z,13Z,16Z,19Z)); PC(24:0/24:0); PC(24:0/24:1(15Z)); PC(24:0/P-16:0); PC(24:0/P-18:0); PC(24:0/P-18:1(11Z)); PC(24:0/P-18:1(9Z)); PC(24:1(15Z)/14:0); PC(24:1(15Z)/14:1(9Z)); PC(24:1(15Z)/15:0); PC(24:1(15Z)/16:0); PC(24:1(15Z)/16:1(9Z)); PC(24:1(15Z)/18:0); PC(24:1(15Z)/18:1(11Z)); PC(24:1(15Z)/18:1(9Z)); PC(24:1(15Z)/18:2(9Z,12Z)); PC(24:1(15Z)/18:3(6Z,9Z,12Z)); PC(24:1(15Z)/18:3(9Z,12Z,15Z)); PC(24:1(15Z)/18:4(6Z,9Z,12Z,15Z)); PC(24:1(15Z)/20:0); PC(24:1(15Z)/20:1(11Z)); PC(24:1(15Z)/20:2(11Z,14Z)); PC(24:1(15Z)/20:3(5Z,8Z,11Z)); PC(24:1(15Z)/20:3(8Z,11Z,14Z)); PC(24:1(15Z)/20:4(5Z,8Z,11Z,14Z)); PC(24:1(15Z)/20:4(8Z,11Z,14Z,17Z)); PC(24:1(15Z)/20:5(5Z,8Z,11Z,14Z,17Z)); PC(24:1(15Z)/22:0); PC(24:1(15Z)/22:1(13Z)); PC(24:1(15Z)/22:2(13Z,16Z)); PC(24:1(15Z)/22:4(7Z,10Z,13Z,16Z)); PC(24:1(15Z)/22:5(4Z,7Z,10Z,13Z,16Z)); PC(24:1(15Z)/22:5(7Z,10Z,13Z,16Z,19Z)); PC(24:1(15Z)/22:6(4Z,7Z,10Z,13Z,16Z,19Z)); PC(24:1(15Z)/24:0); PC(24:1(15Z)/24:1(15Z)); PC(24:1(15Z)/P-16:0); PC(24:1(15Z)/P-18:0); PC(24:1(15Z)/P-18:1(11Z)); PC(24:1(15Z)/P-18:1(9Z)); PE(14:0/14:0); PE(14:0/14:1(9Z)); PE(14:0/15:0); PE(14:0/16:0); PE(14:0/16:1(9Z)); PE(14:0/18:0); PE(14:0/18:1(11Z)); PE(14:0/18:1(9Z)); PE(14:0/18:2(9Z,12Z)); PE(14:0/18:3(6Z,9Z,12Z)); PE(14:0/18:3(9Z,12Z,15Z)); PE(14:0/18:4(6Z,9Z,12Z,15Z)); PE(14:0/20:0); PE(14:0/20:1(11Z)); PE(14:0/20:2(11Z,14Z)); PE(14:0/20:3(5Z,8Z,11Z)); PE(14:0/20:3(8Z,11Z,14Z)); PE(14:0/20:4(5Z,8Z,11Z,14Z)); PE(14:0/20:4(8Z,11Z,14Z,17Z)); PE(14:0/20:5(5Z,8Z,11Z,14Z,17Z)); PE(14:0/22:0); PE(14:0/22:1(13Z)); PE(14:0/22:2(13Z,16Z)); PE(14:0/22:4(7Z,10Z,13Z,16Z)); PE(14:0/22:5(4Z,7Z,10Z,13Z,16Z)); PE(14:0/22:5(7Z,10Z,13Z,16Z,19Z)); PE(14:0/22:6(4Z,7Z,10Z,13Z,16Z,19Z)); PE(14:0/24:0); PE(14:0/24:1(15Z)); PE(14:0/P-16:0); PE(14:0/P-18:0); PE(14:0/P-18:1(11Z)); PE(14:0/P-18:1(9Z)); PE(14:1(9Z)/14:0); PE(14:1(9Z)/14:1(9Z)); PE(14:1(9Z)/15:0); PE(14:1(9Z)/16:0); PE(14:1(9Z)/16:1(9Z)); PE(14:1(9Z)/18:0); PE(14:1(9Z)/18:1(11Z)); PE(14:1(9Z)/18:1(9Z)); PE(14:1(9Z)/18:2(9Z,12Z)); PE(14:1(9Z)/18:3(6Z,9Z,12Z)); PE(14:1(9Z)/18:3(9Z,12Z,15Z)); PE(14:1(9Z)/18:4(6Z,9Z,12Z,15Z)); PE(14:1(9Z)/20:0); PE(14:1(9Z)/20:1(11Z)); PE(14:1(9Z)/20:2(11Z,14Z)); PE(14:1(9Z)/20:3(5Z,8Z,11Z)); PE(14:1(9Z)/20:3(8Z,11Z,14Z)); PE(14:1(9Z)/20:4(5Z,8Z,11Z,14Z)); PE(14:1(9Z)/20:4(8Z,11Z,14Z,17Z)); PE(14:1(9Z)/20:5(5Z,8Z,11Z,14Z,17Z)); PE(14:1(9Z)/22:0); PE(14:1(9Z)/22:1(13Z)); PE(14:1(9Z)/22:2(13Z,16Z)); PE(14:1(9Z)/22:4(7Z,10Z,13Z,16Z)); PE(14:1(9Z)/22:5(4Z,7Z,10Z,13Z,16Z)); PE(14:1(9Z)/22:5(7Z,10Z,13Z,16Z,19Z)); PE(14:1(9Z)/22:6(4Z,7Z,10Z,13Z,16Z,19Z)); PE(14:1(9Z)/24:0); PE(14:1(9Z)/24:1(15Z)); PE(14:1(9Z)/P-16:0); PE(14:1(9Z)/P-18:0); PE(14:1(9Z)/P-18:1(11Z)); PE(14:1(9Z)/P-18:1(9Z)); PE(15:0/14:0); PE(15:0/14:1(9Z)); PE(15:0/15:0); PE(15:0/16:0); PE(15:0/16:1(9Z)); PE(15:0/18:0); PE(15:0/18:1(11Z)); PE(15:0/18:1(9Z)); PE(15:0/18:2(9Z,12Z)); PE(15:0/18:3(6Z,9Z,12Z)); PE(15:0/18:3(9Z,12Z,15Z)); PE(15:0/18:4(6Z,9Z,12Z,15Z)); PE(15:0/20:0); PE(15:0/20:1(11Z)); PE(15:0/20:2(11Z,14Z)); PE(15:0/20:3(5Z,8Z,11Z)); PE(15:0/20:3(8Z,11Z,14Z)); PE(15:0/20:4(5Z,8Z,11Z,14Z)); PE(15:0/20:4(8Z,11Z,14Z,17Z)); PE(15:0/20:5(5Z,8Z,11Z,14Z,17Z)); PE(15:0/22:0); PE(15:0/22:1(13Z)); PE(15:0/22:2(13Z,16Z)); PE(15:0/22:4(7Z,10Z,13Z,16Z)); PE(15:0/22:5(4Z,7Z,10Z,13Z,16Z)); PE(15:0/22:5(7Z,10Z,13Z,16Z,19Z)); PE(15:0/22:6(4Z,7Z,10Z,13Z,16Z,19Z)); PE(15:0/24:0); PE(15:0/24:1(15Z)); PE(15:0/P-16:0); PE(15:0/P-18:0); PE(15:0/P-18:1(11Z)); PE(15:0/P-18:1(9Z)); PE(16:0/14:0); PE(16:0/14:1(9Z)); PE(16:0/15:0); PE(16:0/16:0); PE(16:0/16:1(9Z)); PE(16:0/18:0); PE(16:0/18:1(11Z)); PE(16:0/18:1(9Z)); PE(16:0/18:2(9Z,12Z)); PE(16:0/18:3(6Z,9Z,12Z)); PE(16:0/18:3(9Z,12Z,15Z)); PE(16:0/18:4(6Z,9Z,12Z,15Z)); PE(16:0/20:0); PE(16:0/20:1(11Z)); PE(16:0/20:2(11Z,14Z)); PE(16:0/20:3(5Z,8Z,11Z)); PE(16:0/20:3(8Z,11Z,14Z)); PE(16:0/20:4(5Z,8Z,11Z,14Z)); PE(16:0/20:4(8Z,11Z,14Z,17Z)); PE(16:0/20:5(5Z,8Z,11Z,14Z,17Z)); PE(16:0/22:0); PE(16:0/22:1(13Z)); PE(16:0/22:2(13Z,16Z)); PE(16:0/22:4(7Z,10Z,13Z,16Z)); PE(16:0/22:5(4Z,7Z,10Z,13Z,16Z)); PE(16:0/22:5(7Z,10Z,13Z,16Z,19Z)); PE(16:0/22:6(4Z,7Z,10Z,13Z,16Z,19Z)); PE(16:0/24:0); PE(16:0/24:1(15Z)); PE(16:0/P-16:0); PE(16:0/P-18:0); PE(16:0/P-18:1(11Z)); PE(16:0/P-18:1(9Z)); PE(16:1(9Z)/14:0); PE(16:1(9Z)/14:1(9Z)); PE(16:1(9Z)/15:0); PE(16:1(9Z)/16:0); PE(16:1(9Z)/16:1(9Z)); PE(16:1(9Z)/18:0); PE(16:1(9Z)/18:1(11Z)); PE(16:1(9Z)/18:1(9Z)); PE(16:1(9Z)/18:2(9Z,12Z)); PE(16:1(9Z)/18:3(6Z,9Z,12Z)); PE(16:1(9Z)/18:3(9Z,12Z,15Z)); PE(16:1(9Z)/18:4(6Z,9Z,12Z,15Z)); PE(16:1(9Z)/20:0); PE(16:1(9Z)/20:1(11Z)); PE(16:1(9Z)/20:2(11Z,14Z)); PE(16:1(9Z)/20:3(5Z,8Z,11Z)); PE(16:1(9Z)/20:3(8Z,11Z,14Z)); PE(16:1(9Z)/20:4(5Z,8Z,11Z,14Z)); PE(16:1(9Z)/20:4(8Z,11Z,14Z,17Z)); PE(16:1(9Z)/20:5(5Z,8Z,11Z,14Z,17Z)); PE(16:1(9Z)/22:0); PE(16:1(9Z)/22:1(13Z)); PE(16:1(9Z)/22:2(13Z,16Z)); PE(16:1(9Z)/22:4(7Z,10Z,13Z,16Z)); PE(16:1(9Z)/22:5(4Z,7Z,10Z,13Z,16Z)); PE(16:1(9Z)/22:5(7Z,10Z,13Z,16Z,19Z)); PE(16:1(9Z)/22:6(4Z,7Z,10Z,13Z,16Z,19Z)); PE(16:1(9Z)/24:0); PE(16:1(9Z)/24:1(15Z)); PE(16:1(9Z)/P-16:0); PE(16:1(9Z)/P-18:0); PE(16:1(9Z)/P-18:1(11Z)); PE(16:1(9Z)/P-18:1(9Z)); PE(18:0/14:0); PE(18:0/14:1(9Z)); PE(18:0/15:0); PE(18:0/16:0); PE(18:0/16:1(9Z)); PE(18:0/18:0); PE(18:0/18:1(11Z)); PE(18:0/18:1(9Z)); PE(18:0/18:2(9Z,12Z)); PE(18:0/18:3(6Z,9Z,12Z)); PE(18:0/18:3(9Z,12Z,15Z)); PE(18:0/18:4(6Z,9Z,12Z,15Z)); PE(18:0/20:0); PE(18:0/20:1(11Z)); PE(18:0/20:2(11Z,14Z)); PE(18:0/20:3(5Z,8Z,11Z)); PE(18:0/20:3(8Z,11Z,14Z)); PE(18:0/20:4(5Z,8Z,11Z,14Z)); PE(18:0/20:4(8Z,11Z,14Z,17Z)); PE(18:0/20:5(5Z,8Z,11Z,14Z,17Z)); PE(18:0/22:0); PE(18:0/22:1(13Z)); PE(18:0/22:2(13Z,16Z)); PE(18:0/22:4(7Z,10Z,13Z,16Z)); PE(18:0/22:5(4Z,7Z,10Z,13Z,16Z)); PE(18:0/22:5(7Z,10Z,13Z,16Z,19Z)); PE(18:0/22:6(4Z,7Z,10Z,13Z,16Z,19Z)); PE(18:0/24:0); PE(18:0/24:1(15Z)); PE(18:0/P-16:0); PE(18:0/P-18:0); PE(18:0/P-18:1(11Z)); PE(18:0/P-18:1(9Z)); PE(18:1(11Z)/14:0); PE(18:1(11Z)/14:1(9Z)); PE(18:1(11Z)/15:0); PE(18:1(11Z)/16:0); PE(18:1(11Z)/16:1(9Z)); PE(18:1(11Z)/18:0); PE(18:1(11Z)/18:1(11Z)); PE(18:1(11Z)/18:1(9Z)); PE(18:1(11Z)/18:2(9Z,12Z)); PE(18:1(11Z)/18:3(6Z,9Z,12Z)); PE(18:1(11Z)/18:3(9Z,12Z,15Z)); PE(18:1(11Z)/18:4(6Z,9Z,12Z,15Z)); PE(18:1(11Z)/20:0); PE(18:1(11Z)/20:1(11Z)); PE(18:1(11Z)/20:2(11Z,14Z)); PE(18:1(11Z)/20:3(5Z,8Z,11Z)); PE(18:1(11Z)/20:3(8Z,11Z,14Z)); PE(18:1(11Z)/20:4(5Z,8Z,11Z,14Z)); PE(18:1(11Z)/20:4(8Z,11Z,14Z,17Z)); PE(18:1(11Z)/20:5(5Z,8Z,11Z,14Z,17Z)); PE(18:1(11Z)/22:0); PE(18:1(11Z)/22:1(13Z)); PE(18:1(11Z)/22:2(13Z,16Z)); PE(18:1(11Z)/22:4(7Z,10Z,13Z,16Z)); PE(18:1(11Z)/22:5(4Z,7Z,10Z,13Z,16Z)); PE(18:1(11Z)/22:5(7Z,10Z,13Z,16Z,19Z)); PE(18:1(11Z)/22:6(4Z,7Z,10Z,13Z,16Z,19Z)); PE(18:1(11Z)/24:0); PE(18:1(11Z)/24:1(15Z)); PE(18:1(11Z)/P-16:0); PE(18:1(11Z)/P-18:0); PE(18:1(11Z)/P-18:1(11Z)); PE(18:1(11Z)/P-18:1(9Z)); PE(18:1(9Z)/14:0); PE(18:1(9Z)/14:1(9Z)); PE(18:1(9Z)/15:0); PE(18:1(9Z)/16:0); PE(18:1(9Z)/16:1(9Z)); PE(18:1(9Z)/18:0); PE(18:1(9Z)/18:1(11Z)); PE(18:1(9Z)/18:1(9Z)); PE(18:1(9Z)/18:2(9Z,12Z)); PE(18:1(9Z)/18:3(6Z,9Z,12Z)); PE(18:1(9Z)/18:3(9Z,12Z,15Z)); PE(18:1(9Z)/18:4(6Z,9Z,12Z,15Z)); PE(18:1(9Z)/20:0); PE(18:1(9Z)/20:1(11Z)); PE(18:1(9Z)/20:2(11Z,14Z)); PE(18:1(9Z)/20:3(5Z,8Z,11Z)); PE(18:1(9Z)/20:3(8Z,11Z,14Z)); PE(18:1(9Z)/20:4(5Z,8Z,11Z,14Z)); PE(18:1(9Z)/20:4(8Z,11Z,14Z,17Z)); PE(18:1(9Z)/20:5(5Z,8Z,11Z,14Z,17Z)); PE(18:1(9Z)/22:0); PE(18:1(9Z)/22:1(13Z)); PE(18:1(9Z)/22:2(13Z,16Z)); PE(18:1(9Z)/22:4(7Z,10Z,13Z,16Z)); PE(18:1(9Z)/22:5(4Z,7Z,10Z,13Z,16Z)); PE(18:1(9Z)/22:5(7Z,10Z,13Z,16Z,19Z)); PE(18:1(9Z)/22:6(4Z,7Z,10Z,13Z,16Z,19Z)); PE(18:1(9Z)/24:0); PE(18:1(9Z)/24:1(15Z)); PE(18:1(9Z)/P-16:0); PE(18:1(9Z)/P-18:0); PE(18:1(9Z)/P-18:1(11Z)); PE(18:1(9Z)/P-18:1(9Z)); PE(18:2(9Z,12Z)/14:0); PE(18:2(9Z,12Z)/14:1(9Z))